(S)-lactate fermentation to propanoate, acetate and hydrogen in an organism or community that the file does not name
Subsystem of bin_216 (David-Lee86/min-com-choc), a genome-scale metabolic model of an organism or community that the file does not name. It holds 13 reactions and 19 genes.

1. (S)-malate:NAD+ oxidoreductase
   (S)-malate + NAD+ <=> oxaloacetate + NADH + H+  (cytosol)

2. (S)-Malate hydro-lyase
   (S)-malate <=> fumarate + H2O  (cytosol)
   Genes: (bin_216_contig4_213026_213556_+) or (bin_216_contig4_213628_214407_+)

3. FRD
   a menaquinol + fumarate <=> a menaquinone + succinate  (cytosol)
   Genes: bin_216_contig4_214463_215857_+

4. Propanoyl-CoA: succinate CoA-transferase
   propanoyl-CoA + succinate <=> propanoate + succinyl-CoA  (cytosol)

5. (R)-2-Methyl-3-oxopropanoyl-CoA CoA-carbonylmutase
   succinyl-CoA => (R)-methylmalonyl-CoA  (cytosol)

6. (R)-2-Methyl-3-oxopropanoyl-CoA 2-epimerase
   (R)-methylmalonyl-CoA => (S)-methylmalonyl-CoA  (cytosol)

7. (S)-2-Methyl-3-oxopropanoyl-CoA carboxy-lyase
   (S)-methylmalonyl-CoA [cytosol] + H+ [extracellular] + Na+ [cytosol] => CO2 [cytosol] + propanoyl-CoA [cytosol] + Na+ [extracellular]

8. (S)-Lactate:NAD+ oxidoreductase
   (S)-lactate + NAD+ <=> pyruvate + NADH + H+  (cytosol)
   Genes: (bin_216_contig4_134980_135114_-) or (bin_216_contig4_134199_134654_-) or (bin_216_contig3_44075_44983_-) or (bin_216_contig11_59239_60201_-)

9. Pyruvate:carbon-dioxide ligase (ADP-forming)
   pyruvate + hydrogencarbonate + ATP => H+ + oxaloacetate + ADP + phosphate  (cytosol)
   Genes: (bin_216_contig10_67706_68314_+) or (bin_216_contig10_66954_67595_+) or (bin_216_contig10_70198_70377_+) or (bin_216_contig10_69591_69734_+) or (bin_216_contig10_69755_70135_+) or (bin_216_contig10_68443_69522_+)

10. Acetyl-CoA:formate C-acetyltransferase
   pyruvate + CoA => formate + acetyl-CoA  (cytosol)
   Genes: bin_216_contig7_7851_10109_+

11. Acetyl-CoA:orthophosphate acetyltransferase
   phosphate + acetyl-CoA <=> acetyl phosphate + CoA  (cytosol)
   Genes: (bin_216_contig8_152967_153701_-) or (bin_216_contig8_153767_153940_-)

12. ATP:acetate phosphotransferase
   ATP + acetate <=> ADP + acetyl phosphate  (cytosol)
   Genes: (bin_216_contig5_6767_7966_-) or (bin_216_contig8_100918_102123_-) or (bin_216_contig3_136465_137646_+)

13. Formate-hydrogen lyase
   H+ + formate => CO2 + H2  (cytosol)